One subsystem of Model Exported from COBRA Toolbox (CarolinSchulte/bacteroid-metabolism), a genome-scale metabolic model of an organism or community that the file does not name: 4 reactions and 4 genes.

- NADP + 5-10-Methylenetetrahydrofolate <=> NADPH + 5-10-Methenyltetrahydrofolate in the cytosol_0. 5-10-methylenetetrahydrofolate oxidoreductase (EC 1.5.1.5), encoded by RL_RS03895. FolD detected in bacteroid proteome
- H2O + 5-10-Methenyltetrahydrofolate <=> H+ + 10-Formyltetrahydrofolate in the cytosol_0. 5,10-Methenyltetrahydrofolate 5-hydrolase(decyclizing) (EC 3.5.4.9), encoded by RL_RS03895. Detected in bacteroid proteome
- H2O + 10-Formyltetrahydrofolate => Formate + H+ + Tetrahydrofolate in the cytosol_0. 10-Formyltetrahydrofolate amidohydrolase (EC 3.5.1.10), encoded by RL_RS01225 and RL_RS32550.
- ATP + Formate + Tetrahydrofolate <=> ADP + Phosphate + 10-Formyltetrahydrofolate in the cytosol_0. Formate:tetrahydrofolate ligase (ADP-forming) (EC 6.3.4.3), encoded by RL_RS18150.

Subsystem: Co-factor metabolism